One subsystem of Path2Models BMID000000141399, a genome-scale metabolic model of Dechloromonas aromatica (strain RCB): 3 reactions and 4 genes.
The model assigns no subsystems; reactions are grouped by the KEGG pathway of their KEGG reaction, so a group may be only a fragment of its pathway. Arrows are two-way because the pipeline did not curate directions.

reaction | equation | compartment | EC | gene rule | PMID
retinol:NAD+ oxidoreductase | H(+) + NADH(2-) + retinal ⇌ all-trans-retinol + NAD(+) | intracellular | 1.1.1.1, 1.1.1.105 | Daro_1348 | -
retinol: NADP+ oxidoreductase | H(+) + retinal + NADPH ⇌ all-trans-retinol + NADP(+) | intracellular | 1.1.1.-, 1.1.1.105, 1.1.1.300 | Daro_1348 | -
retinyl-palmitate palmitohydrolase | H2O + all-trans-retinyl palmitate ⇌ H(+) + palmitate + all-trans-retinol | intracellular | 3.1.1.-, 3.1.1.1, 3.1.1.13, 3.1.1.21, 3.1.1.3, 3.1.1.64 | MetaCyc_GI5B_2121_MONOMER or MetaCyc_GI5B_2190_MONOMER or MetaCyc_GI5B_3332_MONOMER | -

Genes: Daro_1348, MetaCyc_GI5B_2121_MONOMER, MetaCyc_GI5B_2190_MONOMER, MetaCyc_GI5B_3332_MONOMER

Subsystem: Retinol metabolism